One subsystem of KBase model GCF_000341395.1, a genome-scale metabolic model of Desulfocapsa sulfexigens DSM 10523: 12 reactions and 22 genes.
The model file names no subsystems; reactions are grouped by the subsystem or pathway that their identifiers have in BiGG, VMH, KEGG or MetaCyc, so a group may be only a fragment of its pathway.

- H2O [cytosol] + ATP [cytosol] + Ornithine [extracellular space] => ADP [cytosol] + Phosphate [cytosol] + Ornithine [cytosol] + H+ [cytosol]. ornithine transport via ABC system (EC 3.6.3.21), encoded by UWK_RS15935.
- H2O [cytosol] + ATP [cytosol] + Cbl [extracellular space] => ADP [cytosol] + Phosphate [cytosol] + H+ [cytosol] + Cbl [cytosol]. Cob(1)alamin transport via ABC system (EC 3.6.3.33), encoded by UWK_RS03790 and UWK_RS03800 and UWK_RS11580.
- H2O [cytosol] + ATP [cytosol] + L-Leucine [extracellular space] => ADP [cytosol] + Phosphate [cytosol] + H+ [cytosol] + L-Leucine [cytosol]. nonpolar-amino-acid-transporting ATPase (EC 3.6.3.22), encoded by (UWK_RS16075 and UWK_RS00450) or (UWK_RS01995 and UWK_RS03515 and UWK_RS16095 and UWK_RS00470) or (UWK_RS00460 and UWK_RS16085) or (UWK_RS00455 and UWK_RS16080) or (UWK_RS16090 and UWK_RS00465).
- H2O [cytosol] + ATP [cytosol] + L-Lysine [extracellular space] => ADP [cytosol] + Phosphate [cytosol] + L-Lysine [cytosol] + H+ [cytosol]. ATP phosphohydrolase (polar-amino-acid-importing) (EC 3.6.3.21), encoded by UWK_RS15935.
- H2O [cytosol] + ATP [cytosol] + L-Aspartate [extracellular space] => ADP [cytosol] + Phosphate [cytosol] + L-Aspartate [cytosol] + H+ [cytosol]. ATP phosphohydrolase (polar-amino-acid-importing) (EC 3.6.3.21), encoded by UWK_RS07525 and UWK_RS07530 and UWK_RS07520.
- H2O [cytosol] + ATP [cytosol] + L-Glutamate [extracellular space] => ADP [cytosol] + Phosphate [cytosol] + L-Glutamate [cytosol] + H+ [cytosol]. ATP phosphohydrolase (polar-amino-acid-importing) (EC 3.6.3.21), encoded by UWK_RS07525 and UWK_RS07530 and UWK_RS07520.
- H2O [cytosol] + ATP [cytosol] + BET [extracellular space] => ADP [cytosol] + Phosphate [cytosol] + H+ [cytosol] + BET [cytosol]. Glycine betaine transport via ABC system (EC 3.A.1.12.-), encoded by UWK_RS10755 or UWK_RS10765.
- H2O [cytosol] + ATP [cytosol] + L-Proline [extracellular space] => ADP [cytosol] + Phosphate [cytosol] + H+ [cytosol] + L-Proline [cytosol]. nonpolar-amino-acid-transporting ATPase (EC 3.6.3.22), encoded by UWK_RS10755 or UWK_RS10765.
- H2O [cytosol] + ATP [cytosol] + L-Isoleucine [extracellular space] => ADP [cytosol] + Phosphate [cytosol] + H+ [cytosol] + L-Isoleucine [cytosol]. nonpolar-amino-acid-transporting ATPase (EC 3.6.3.22), encoded by (UWK_RS16075 and UWK_RS00450) or (UWK_RS03515 and UWK_RS01995 and UWK_RS16095 and UWK_RS00470) or (UWK_RS00460 and UWK_RS16085) or (UWK_RS00455 and UWK_RS16080) or (UWK_RS16090 and UWK_RS00465).
- H2O [cytosol] + ATP [cytosol] + L-Glutamine [extracellular space] => ADP [cytosol] + Phosphate [cytosol] + L-Glutamine [cytosol] + H+ [cytosol]. ATP phosphohydrolase (polar-amino-acid-importing) (EC 3.6.3.21, 7.4.2.1), encoded by UWK_RS05360.
- H2O [cytosol] + ATP [cytosol] + L-Valine [extracellular space] => ADP [cytosol] + Phosphate [cytosol] + H+ [cytosol] + L-Valine [cytosol]. nonpolar-amino-acid-transporting ATPase (EC 3.6.3.22), encoded by (UWK_RS16075 and UWK_RS00450) or (UWK_RS01995 and UWK_RS03515 and UWK_RS16095 and UWK_RS00470) or (UWK_RS00460 and UWK_RS16085) or (UWK_RS00455 and UWK_RS16080) or (UWK_RS16090 and UWK_RS00465).
- Mn2+ [extracellular space] + H+ [extracellular space] => Mn2+ [cytosol] + H+ [cytosol]. manganese transport in via proton symport (EC 2.A.55.-.-), no gene assigned.

Subsystem: Transport, Inner Membrane